pcSecPichia_NG (edkerk/pcSecYeastSpecies): Reactions with no subsystem (part 109 of 116)
Organism: Komagataella phaffii GS115
18053 reactions and 849 genes.

17705. r_PAS_chr4_0208_subunit_degradation
   258 H2O + 258 ATP + PAS_chr4_0208_subunit => 258 H+ + 258 Phosphate + 5 L-Glutamine + 15 L-Glutamate + 258 ADP + 4 L-Methionine + 10 L-Serine + 19 L-Alanine + 5 L-Aspartate + 15 Glycine + 6 L-Asparagine + 19 L-Arginine + L-Tryptophan + 10 L-Phenylalanine + 23 L-Lysine + 8 L-Tyrosine + 8 L-Threonine + L-Cysteine + 17 L-Leucine + 5 L-Histidine + 16 L-Valine + 7 L-Proline + 6 L-Isoleucine  (cytoplasm)

17706. PAS_chr4_0211 folding into c
   PAS_chr4_0211_peptide => PAS_chr4_0211_folding  (cytoplasm)

17707. PAS_chr4_0211 Misfolding
   PAS_chr4_0211_folding => PAS_chr4_0211_misfolding  (cytoplasm)

17708. PAS_chr4_0211 Misfolding
   PAS_chr4_0211_misfolding => PAS_chr4_0211_subunit  (cytoplasm)

17709. r_PAS_chr4_0211_subunit_degradation
   244 H2O + 244 ATP + PAS_chr4_0211_subunit => 244 H+ + 244 Phosphate + 8 L-Glutamine + 16 L-Glutamate + 244 ADP + 2 L-Methionine + 12 L-Serine + 8 L-Alanine + 10 L-Aspartate + 7 Glycine + 4 L-Asparagine + 10 L-Arginine + 9 L-Phenylalanine + 20 L-Lysine + 3 L-Tyrosine + 11 L-Threonine + 20 L-Leucine + 3 L-Histidine + 19 L-Valine + 12 L-Proline + 15 L-Isoleucine  (cytoplasm)

17710. PAS_chr4_0246 folding into c
   PAS_chr4_0246_peptide => PAS_chr4_0246_folding  (cytoplasm)

17711. PAS_chr4_0246 Misfolding
   PAS_chr4_0246_folding => PAS_chr4_0246_misfolding  (cytoplasm)

17712. PAS_chr4_0246 Misfolding
   PAS_chr4_0246_misfolding => PAS_chr4_0246_subunit  (cytoplasm)

17713. r_PAS_chr4_0246_subunit_degradation
   366 H2O + 366 ATP + PAS_chr4_0246_subunit => 366 H+ + 366 Phosphate + 8 L-Glutamine + 21 L-Glutamate + 366 ADP + 6 L-Methionine + 9 L-Serine + 18 L-Alanine + 20 L-Aspartate + 23 Glycine + 9 L-Asparagine + 21 L-Arginine + L-Tryptophan + 11 L-Phenylalanine + 25 L-Lysine + 6 L-Tyrosine + 13 L-Threonine + 26 L-Leucine + 9 L-Histidine + 26 L-Valine + 13 L-Proline + 18 L-Isoleucine  (cytoplasm)

17714. PAS_chr4_0267 folding into c
   PAS_chr4_0267_peptide => PAS_chr4_0267_folding  (cytoplasm)

17715. PAS_chr4_0267 Misfolding
   PAS_chr4_0267_folding => PAS_chr4_0267_misfolding  (cytoplasm)

17716. PAS_chr4_0267 Misfolding
   PAS_chr4_0267_misfolding => PAS_chr4_0267_subunit  (cytoplasm)

17717. r_PAS_chr4_0267_subunit_degradation
   165 H2O + 165 ATP + PAS_chr4_0267_subunit => 165 H+ + 165 Phosphate + 6 L-Glutamine + 7 L-Glutamate + 165 ADP + 3 L-Methionine + 18 L-Serine + 4 L-Alanine + 5 L-Aspartate + 8 Glycine + 5 L-Asparagine + 12 L-Arginine + L-Phenylalanine + 15 L-Lysine + 5 L-Tyrosine + 3 L-Threonine + 8 L-Leucine + 2 L-Histidine + 12 L-Valine + 5 L-Proline + 9 L-Isoleucine  (cytoplasm)

17718. PAS_chr4_0292 folding into c
   PAS_chr4_0292_peptide => PAS_chr4_0292_folding  (cytoplasm)

17719. PAS_chr4_0292 Misfolding
   PAS_chr4_0292_folding => PAS_chr4_0292_misfolding  (cytoplasm)

17720. PAS_chr4_0292 Misfolding
   PAS_chr4_0292_misfolding => PAS_chr4_0292_subunit  (cytoplasm)

17721. r_PAS_chr4_0292_subunit_degradation
   175 H2O + 175 ATP + PAS_chr4_0292_subunit => 175 H+ + 175 Phosphate + 7 L-Glutamine + 7 L-Glutamate + 175 ADP + 2 L-Methionine + 8 L-Serine + 13 L-Alanine + 7 L-Aspartate + 9 Glycine + 3 L-Asparagine + 13 L-Arginine + 8 L-Phenylalanine + 19 L-Lysine + 4 L-Tyrosine + 5 L-Threonine + 7 L-Leucine + 3 L-Histidine + 10 L-Valine + 4 L-Proline + 7 L-Isoleucine  (cytoplasm)

17722. PAS_chr4_0348 folding into c
   PAS_chr4_0348_peptide => PAS_chr4_0348_folding  (cytoplasm)

17723. PAS_chr4_0348 Misfolding
   PAS_chr4_0348_folding => PAS_chr4_0348_misfolding  (cytoplasm)

17724. PAS_chr4_0348 Misfolding
   PAS_chr4_0348_misfolding => PAS_chr4_0348_subunit  (cytoplasm)

17725. r_PAS_chr4_0348_subunit_degradation
   188 H2O + 188 ATP + PAS_chr4_0348_subunit => 188 H+ + 188 Phosphate + 3 L-Glutamine + 5 L-Glutamate + 188 ADP + 2 L-Methionine + 11 L-Serine + 10 L-Alanine + 5 L-Aspartate + 16 Glycine + 8 L-Asparagine + 12 L-Arginine + 2 L-Tryptophan + 6 L-Phenylalanine + 21 L-Lysine + L-Tyrosine + 2 L-Threonine + 2 L-Cysteine + 13 L-Leucine + 2 L-Histidine + 13 L-Valine + 6 L-Proline + 6 L-Isoleucine  (cytoplasm)

17726. PAS_chr4_0374 folding into c
   PAS_chr4_0374_peptide => PAS_chr4_0374_folding  (cytoplasm)

17727. PAS_chr4_0374 Misfolding
   PAS_chr4_0374_folding => PAS_chr4_0374_misfolding  (cytoplasm)

17728. PAS_chr4_0374 Misfolding
   PAS_chr4_0374_misfolding => PAS_chr4_0374_subunit  (cytoplasm)

17729. r_PAS_chr4_0374_subunit_degradation
   76 H2O + 76 ATP + PAS_chr4_0374_subunit => 76 H+ + 76 Phosphate + 2 L-Glutamine + 76 ADP + 2 L-Methionine + 4 L-Serine + 6 L-Alanine + 2 L-Aspartate + 2 Glycine + 8 L-Asparagine + 6 L-Arginine + 3 L-Phenylalanine + 11 L-Lysine + L-Tyrosine + 2 L-Threonine + 3 L-Leucine + 3 L-Histidine + 2 L-Valine + L-Proline + 2 L-Isoleucine  (cytoplasm)

17730. PAS_chr4_0394 folding into c
   PAS_chr4_0394_peptide => PAS_chr4_0394_folding  (cytoplasm)

17731. PAS_chr4_0394 Misfolding
   PAS_chr4_0394_folding => PAS_chr4_0394_misfolding  (cytoplasm)

17732. PAS_chr4_0394 Misfolding
   PAS_chr4_0394_misfolding => PAS_chr4_0394_subunit  (cytoplasm)

17733. r_PAS_chr4_0394_subunit_degradation
   777 H2O + 777 ATP + PAS_chr4_0394_subunit => 777 H+ + 777 Phosphate + 39 L-Glutamine + 26 L-Glutamate + 777 ADP + 15 L-Methionine + 59 L-Serine + 37 L-Alanine + 21 L-Aspartate + 29 Glycine + 50 L-Asparagine + 34 L-Arginine + 7 L-Tryptophan + 31 L-Phenylalanine + 23 L-Lysine + 13 L-Tyrosine + 49 L-Threonine + 3 L-Cysteine + 53 L-Leucine + 15 L-Histidine + 33 L-Valine + 32 L-Proline + 30 L-Isoleucine  (cytoplasm)

17734. PAS_chr4_0402 folding into c
   PAS_chr4_0402_peptide => PAS_chr4_0402_folding  (cytoplasm)

17735. PAS_chr4_0402 Misfolding
   PAS_chr4_0402_folding => PAS_chr4_0402_misfolding  (cytoplasm)

17736. PAS_chr4_0402 Misfolding
   PAS_chr4_0402_misfolding => PAS_chr4_0402_subunit  (cytoplasm)

17737. r_PAS_chr4_0402_subunit_degradation
   334 H2O + 334 ATP + PAS_chr4_0402_subunit => 334 H+ + 334 Phosphate + 12 L-Glutamine + 24 L-Glutamate + 334 ADP + 11 L-Methionine + 19 L-Serine + 10 L-Alanine + 13 L-Aspartate + 15 Glycine + 9 L-Asparagine + 11 L-Arginine + 2 L-Tryptophan + 15 L-Phenylalanine + 12 L-Lysine + 14 L-Tyrosine + 11 L-Threonine + 6 L-Cysteine + 23 L-Leucine + 6 L-Histidine + 11 L-Valine + 13 L-Proline + 21 L-Isoleucine  (cytoplasm)

17738. PAS_chr4_0412 folding into c
   PAS_chr4_0412_peptide => PAS_chr4_0412_folding  (cytoplasm)

17739. PAS_chr4_0412 Misfolding
   PAS_chr4_0412_folding => PAS_chr4_0412_misfolding  (cytoplasm)

17740. PAS_chr4_0412 Misfolding
   PAS_chr4_0412_misfolding => PAS_chr4_0412_subunit  (cytoplasm)

17741. r_PAS_chr4_0412_subunit_degradation
   137 H2O + 137 ATP + PAS_chr4_0412_subunit => 137 H+ + 137 Phosphate + 12 L-Glutamate + 137 ADP + 3 L-Methionine + 11 L-Serine + 22 L-Alanine + 12 L-Aspartate + 6 Glycine + 3 L-Asparagine + 5 L-Phenylalanine + 8 L-Lysine + 2 L-Tyrosine + 4 L-Threonine + 11 L-Leucine + 2 L-Valine + L-Proline + 5 L-Isoleucine  (cytoplasm)

17742. PAS_chr4_0413 folding into c
   PAS_chr4_0413_peptide => PAS_chr4_0413_folding  (cytoplasm)

17743. PAS_chr4_0413 Misfolding
   PAS_chr4_0413_folding => PAS_chr4_0413_misfolding  (cytoplasm)

17744. PAS_chr4_0413 Misfolding
   PAS_chr4_0413_misfolding => PAS_chr4_0413_subunit  (cytoplasm)

17745. r_PAS_chr4_0413_subunit_degradation
   256 H2O + 256 ATP + PAS_chr4_0413_subunit => 256 H+ + 256 Phosphate + 9 L-Glutamine + 15 L-Glutamate + 256 ADP + 2 L-Methionine + 8 L-Serine + 27 L-Alanine + 5 L-Aspartate + 9 Glycine + 10 L-Asparagine + 22 L-Arginine + L-Tryptophan + 6 L-Phenylalanine + 21 L-Lysine + 3 L-Tyrosine + 7 L-Threonine + L-Cysteine + 15 L-Leucine + 4 L-Histidine + 18 L-Valine + 9 L-Proline + 6 L-Isoleucine  (cytoplasm)

17746. PAS_chr4_0414 folding into c
   PAS_chr4_0414_peptide => PAS_chr4_0414_folding  (cytoplasm)

17747. PAS_chr4_0414 Misfolding
   PAS_chr4_0414_folding => PAS_chr4_0414_misfolding  (cytoplasm)

17748. PAS_chr4_0414 Misfolding
   PAS_chr4_0414_misfolding => PAS_chr4_0414_subunit  (cytoplasm)

17749. r_PAS_chr4_0414_subunit_degradation
   191 H2O + 191 ATP + PAS_chr4_0414_subunit => 191 H+ + 191 Phosphate + 10 L-Glutamine + 6 L-Glutamate + 191 ADP + 2 L-Methionine + 11 L-Serine + 12 L-Alanine + 5 L-Aspartate + 12 Glycine + 3 L-Asparagine + 10 L-Arginine + 6 L-Phenylalanine + 18 L-Lysine + 5 L-Tyrosine + 7 L-Threonine + 12 L-Leucine + 3 L-Histidine + 12 L-Valine + 4 L-Proline + 10 L-Isoleucine  (cytoplasm)

17750. PAS_chr4_0456 folding into c
   PAS_chr4_0456_peptide => PAS_chr4_0456_folding  (cytoplasm)

17751. PAS_chr4_0456 Misfolding
   PAS_chr4_0456_folding => PAS_chr4_0456_misfolding  (cytoplasm)

17752. PAS_chr4_0456 Misfolding
   PAS_chr4_0456_misfolding => PAS_chr4_0456_subunit  (cytoplasm)

17753. r_PAS_chr4_0456_subunit_degradation
   196 H2O + 196 ATP + PAS_chr4_0456_subunit => 196 H+ + 196 Phosphate + 4 L-Glutamine + 4 L-Glutamate + 196 ADP + 3 L-Methionine + 14 L-Serine + 11 L-Alanine + 6 L-Aspartate + 8 Glycine + 6 L-Asparagine + 14 L-Arginine + 2 L-Tryptophan + 3 L-Phenylalanine + 13 L-Lysine + 7 L-Tyrosine + 7 L-Threonine + 16 L-Leucine + 4 L-Histidine + 10 L-Valine + 9 L-Proline + 11 L-Isoleucine  (cytoplasm)

17754. PAS_chr4_0506 folding into c
   PAS_chr4_0506_peptide => PAS_chr4_0506_folding  (cytoplasm)

17755. PAS_chr4_0506 Misfolding
   PAS_chr4_0506_folding => PAS_chr4_0506_misfolding  (cytoplasm)

17756. PAS_chr4_0506 Misfolding
   PAS_chr4_0506_misfolding => PAS_chr4_0506_subunit  (cytoplasm)

17757. r_PAS_chr4_0506_subunit_degradation
   327 H2O + 327 ATP + PAS_chr4_0506_subunit => 327 H+ + 327 Phosphate + 10 L-Glutamine + 18 L-Glutamate + 327 ADP + 7 L-Methionine + 21 L-Serine + 20 L-Alanine + 15 L-Aspartate + 18 Glycine + 18 L-Asparagine + 9 L-Arginine + 2 L-Tryptophan + 5 L-Phenylalanine + 16 L-Lysine + 13 L-Tyrosine + 15 L-Threonine + 3 L-Cysteine + 23 L-Leucine + 5 L-Histidine + 13 L-Valine + 5 L-Proline + 17 L-Isoleucine  (cytoplasm)

17758. PAS_chr4_0524 folding into c
   PAS_chr4_0524_peptide => PAS_chr4_0524_folding  (cytoplasm)

17759. PAS_chr4_0524 Misfolding
   PAS_chr4_0524_folding => PAS_chr4_0524_misfolding  (cytoplasm)

17760. PAS_chr4_0524 Misfolding
   PAS_chr4_0524_misfolding => PAS_chr4_0524_subunit  (cytoplasm)

17761. r_PAS_chr4_0524_subunit_degradation
   332 H2O + 332 ATP + PAS_chr4_0524_subunit => 332 H+ + 332 Phosphate + 13 L-Glutamine + 17 L-Glutamate + 332 ADP + 4 L-Methionine + 15 L-Serine + 15 L-Alanine + 12 L-Aspartate + 16 Glycine + 12 L-Asparagine + 14 L-Arginine + 2 L-Tryptophan + 10 L-Phenylalanine + 33 L-Lysine + 4 L-Tyrosine + 15 L-Threonine + L-Cysteine + 24 L-Leucine + 5 L-Histidine + 28 L-Valine + 4 L-Proline + 13 L-Isoleucine  (cytoplasm)

17762. PAS_chr4_0528 folding into c
   PAS_chr4_0528_peptide => PAS_chr4_0528_folding  (cytoplasm)

17763. PAS_chr4_0528 Misfolding
   PAS_chr4_0528_folding => PAS_chr4_0528_misfolding  (cytoplasm)

17764. PAS_chr4_0528 Misfolding
   PAS_chr4_0528_misfolding => PAS_chr4_0528_subunit  (cytoplasm)

17765. r_PAS_chr4_0528_subunit_degradation
   231 H2O + 231 ATP + PAS_chr4_0528_subunit => 231 H+ + 231 Phosphate + 9 L-Glutamine + 6 L-Glutamate + 231 ADP + 3 L-Methionine + 24 L-Serine + 8 L-Alanine + 10 L-Aspartate + 7 Glycine + 8 L-Asparagine + 6 L-Arginine + 4 L-Tryptophan + 11 L-Phenylalanine + 7 L-Lysine + 5 L-Tyrosine + 13 L-Threonine + 2 L-Cysteine + 17 L-Leucine + 3 L-Histidine + 9 L-Valine + 12 L-Proline + 15 L-Isoleucine  (cytoplasm)

17766. PAS_chr4_0668 folding into c
   PAS_chr4_0668_peptide => PAS_chr4_0668_folding  (cytoplasm)

17767. PAS_chr4_0668 Misfolding
   PAS_chr4_0668_folding => PAS_chr4_0668_misfolding  (cytoplasm)

17768. PAS_chr4_0668 Misfolding
   PAS_chr4_0668_misfolding => PAS_chr4_0668_subunit  (cytoplasm)

17769. r_PAS_chr4_0668_subunit_degradation
   365 H2O + 365 ATP + PAS_chr4_0668_subunit => 365 H+ + 365 Phosphate + 10 L-Glutamine + 13 L-Glutamate + 365 ADP + 8 L-Methionine + 21 L-Serine + 25 L-Alanine + 20 L-Aspartate + 25 Glycine + 13 L-Asparagine + 11 L-Arginine + 6 L-Tryptophan + 15 L-Phenylalanine + 15 L-Lysine + 11 L-Tyrosine + 18 L-Threonine + 5 L-Cysteine + 18 L-Leucine + 8 L-Histidine + 17 L-Valine + 8 L-Proline + 15 L-Isoleucine  (cytoplasm)

17770. PAS_chr4_0669 folding into c
   PAS_chr4_0669_peptide => PAS_chr4_0669_folding  (cytoplasm)

17771. PAS_chr4_0669 Misfolding
   PAS_chr4_0669_folding => PAS_chr4_0669_misfolding  (cytoplasm)

17772. PAS_chr4_0669 Misfolding
   PAS_chr4_0669_misfolding => PAS_chr4_0669_subunit  (cytoplasm)

17773. r_PAS_chr4_0669_subunit_degradation
   226 H2O + 226 ATP + PAS_chr4_0669_subunit => 226 H+ + 226 Phosphate + 6 L-Glutamine + 13 L-Glutamate + 226 ADP + 5 L-Methionine + 9 L-Serine + 10 L-Alanine + 8 L-Aspartate + 15 Glycine + 8 L-Asparagine + 17 L-Arginine + L-Tryptophan + 7 L-Phenylalanine + 17 L-Lysine + 5 L-Tyrosine + 9 L-Threonine + L-Cysteine + 11 L-Leucine + 4 L-Histidine + 13 L-Valine + 4 L-Proline + 12 L-Isoleucine  (cytoplasm)

17774. PAS_chr4_0776 folding into c
   PAS_chr4_0776_peptide => PAS_chr4_0776_folding  (cytoplasm)

17775. PAS_chr4_0776 Misfolding
   PAS_chr4_0776_folding => PAS_chr4_0776_misfolding  (cytoplasm)

17776. PAS_chr4_0776 Misfolding
   PAS_chr4_0776_misfolding => PAS_chr4_0776_subunit  (cytoplasm)

17777. r_PAS_chr4_0776_subunit_degradation
   315 H2O + 315 ATP + PAS_chr4_0776_subunit => 315 H+ + 315 Phosphate + 6 L-Glutamine + 13 L-Glutamate + 315 ADP + 4 L-Methionine + 18 L-Serine + 18 L-Alanine + 18 L-Aspartate + 22 Glycine + 13 L-Asparagine + 11 L-Arginine + L-Tryptophan + 13 L-Phenylalanine + 16 L-Lysine + 13 L-Tyrosine + 12 L-Threonine + L-Cysteine + 19 L-Leucine + 7 L-Histidine + 17 L-Valine + 8 L-Proline + 14 L-Isoleucine  (cytoplasm)

17778. PAS_chr4_0808 folding into c
   PAS_chr4_0808_peptide => PAS_chr4_0808_folding  (cytoplasm)

17779. PAS_chr4_0808 Misfolding
   PAS_chr4_0808_folding => PAS_chr4_0808_misfolding  (cytoplasm)

17780. PAS_chr4_0808 Misfolding
   PAS_chr4_0808_misfolding => PAS_chr4_0808_subunit  (cytoplasm)

17781. r_PAS_chr4_0808_subunit_degradation
   417 H2O + 417 ATP + PAS_chr4_0808_subunit => 417 H+ + 417 Phosphate + 6 L-Glutamine + 20 L-Glutamate + 417 ADP + 7 L-Methionine + 15 L-Serine + 31 L-Alanine + 12 L-Aspartate + 60 Glycine + 5 L-Asparagine + 33 L-Arginine + L-Tryptophan + 11 L-Phenylalanine + 16 L-Lysine + 7 L-Tyrosine + 7 L-Threonine + 2 L-Cysteine + 17 L-Leucine + 7 L-Histidine + 30 L-Valine + 18 L-Proline + 17 L-Isoleucine  (cytoplasm)

17782. PAS_chr4_0814 folding into c
   PAS_chr4_0814_peptide => PAS_chr4_0814_folding  (cytoplasm)

17783. PAS_chr4_0814 Misfolding
   PAS_chr4_0814_folding => PAS_chr4_0814_misfolding  (cytoplasm)

17784. PAS_chr4_0814 Misfolding
   PAS_chr4_0814_misfolding => PAS_chr4_0814_subunit  (cytoplasm)

17785. r_PAS_chr4_0814_subunit_degradation
   184 H2O + 184 ATP + PAS_chr4_0814_subunit => 184 H+ + 184 Phosphate + 3 L-Glutamine + 8 L-Glutamate + 184 ADP + 3 L-Methionine + 7 L-Serine + 18 L-Alanine + 7 L-Aspartate + 4 Glycine + 8 L-Asparagine + 4 L-Arginine + 3 L-Phenylalanine + 22 L-Lysine + 7 L-Tyrosine + 12 L-Threonine + 10 L-Leucine + 15 L-Valine + 5 L-Proline + 7 L-Isoleucine  (cytoplasm)

17786. PAS_chr4_0982 folding into c
   PAS_chr4_0982_peptide => PAS_chr4_0982_folding  (cytoplasm)

17787. PAS_chr4_0982 Misfolding
   PAS_chr4_0982_folding => PAS_chr4_0982_misfolding  (cytoplasm)

17788. PAS_chr4_0982 Misfolding
   PAS_chr4_0982_misfolding => PAS_chr4_0982_subunit  (cytoplasm)

17789. r_PAS_chr4_0982_subunit_degradation
   139 H2O + 139 ATP + PAS_chr4_0982_subunit => 139 H+ + 139 Phosphate + L-Glutamine + 13 L-Glutamate + 139 ADP + 3 L-Methionine + 9 L-Serine + 29 L-Alanine + 9 L-Aspartate + 12 Glycine + 2 L-Asparagine + L-Tryptophan + 5 L-Phenylalanine + 5 L-Lysine + L-Tyrosine + L-Threonine + 8 L-Leucine + 3 L-Valine + L-Proline + 5 L-Isoleucine  (cytoplasm)

17790. r_AT250_GQ_6800282_peptide_translation
   634 H2O + 317 ATP + 317 GTP + 3 L-Tyrosyl-tRNA(Tyr) + 6 L-Alanyl-tRNA(Ala) + 2 L-Arginyl-tRNA(Arg) + 6 L-Asparaginyl-tRNA(Asn) + 4 L-Glutaminyl-tRNA(Gln) + 9 Glycyl-tRNA(Gly) + 2 L-Histidyl-tRNA(His) + 6 L-Isoleucyl-tRNA(Ile) + 14 L-Leucyl-tRNA(Leu) + 19 L-Lysine-tRNA (Lys) + 3 L-Methionyl-tRNA (Met) + 8 L-Phenylalanyl-tRNA(Phe) + 6 L-Prolyl-tRNA(Pro) + 16 L-Seryl-tRNA(Ser) + 10 L-Threonyl-tRNA(Thr) + 19 L-Valyl-tRNA(Val) + 9 L-Aspartyl-tRNA(Asp) + 16 L-Glutamyl-tRNA(Glu) => 634 H+ + 634 Phosphate + 317 ADP + 317 GDP + 3 tRNA(Tyr) + 6 tRNA(Ala) + 2 tRNA(Arg) + 6 tRNA(Asn) + 4 tRNA(Gln) + 9 tRNA(Gly) + 2 tRNA(His) + 6 tRNA(Ile) + 14 tRNA(Leu) + 19 tRNA(Lys) + 3 tRNA(Met) + 8 tRNA(Phe) + 6 tRNA(Pro) + 16 tRNA(Ser) + 10 tRNA(Thr) + 19 tRNA(Val) + 9 tRNA(Asp) + 16 tRNA (Glu) + AT250_GQ_6800282_peptide  (cytoplasm)

17791. r_AT250_GQ_6803480_peptide_translation
   558 H2O + 279 ATP + 279 GTP + L-Tyrosyl-tRNA(Tyr) + 20 L-Alanyl-tRNA(Ala) + 13 L-Arginyl-tRNA(Arg) + 9 L-Asparaginyl-tRNA(Asn) + 4 L-Glutaminyl-tRNA(Gln) + 6 Glycyl-tRNA(Gly) + 3 L-Histidyl-tRNA(His) + 3 L-Isoleucyl-tRNA(Ile) + 10 L-Leucyl-tRNA(Leu) + 10 L-Lysine-tRNA (Lys) + 3 L-Methionyl-tRNA (Met) + 2 L-Phenylalanyl-tRNA(Phe) + 6 L-Prolyl-tRNA(Pro) + 10 L-Seryl-tRNA(Ser) + 11 L-Threonyl-tRNA(Thr) + L-Tryptophanyl-tRNA(Trp) + 11 L-Valyl-tRNA(Val) + 9 L-Aspartyl-tRNA(Asp) + 7 L-Glutamyl-tRNA(Glu) => 558 H+ + 558 Phosphate + 279 ADP + 279 GDP + tRNA(Tyr) + 20 tRNA(Ala) + 13 tRNA(Arg) + 9 tRNA(Asn) + 4 tRNA(Gln) + 6 tRNA(Gly) + 3 tRNA(His) + 3 tRNA(Ile) + 10 tRNA(Leu) + 10 tRNA(Lys) + 3 tRNA(Met) + 2 tRNA(Phe) + 6 tRNA(Pro) + 10 tRNA(Ser) + 11 tRNA(Thr) + tRNA(Trp) + 11 tRNA(Val) + 9 tRNA(Asp) + 7 tRNA (Glu) + AT250_GQ_6803480_peptide  (cytoplasm)

17792. r_AT250_GQ_6803631_peptide_translation
   726 H2O + 363 ATP + 363 GTP + 2 L-Tyrosyl-tRNA(Tyr) + 11 L-Alanyl-tRNA(Ala) + 19 L-Arginyl-tRNA(Arg) + 10 L-Asparaginyl-tRNA(Asn) + 13 L-Glutaminyl-tRNA(Gln) + 12 Glycyl-tRNA(Gly) + 3 L-Histidyl-tRNA(His) + 5 L-Isoleucyl-tRNA(Ile) + 14 L-Leucyl-tRNA(Leu) + 21 L-Lysine-tRNA (Lys) + 4 L-Methionyl-tRNA (Met) + 7 L-Phenylalanyl-tRNA(Phe) + 7 L-Prolyl-tRNA(Pro) + 10 L-Seryl-tRNA(Ser) + 15 L-Threonyl-tRNA(Thr) + 8 L-Valyl-tRNA(Val) + 9 L-Aspartyl-tRNA(Asp) + 11 L-Glutamyl-tRNA(Glu) => 726 H+ + 726 Phosphate + 363 ADP + 363 GDP + 2 tRNA(Tyr) + 11 tRNA(Ala) + 19 tRNA(Arg) + 10 tRNA(Asn) + 13 tRNA(Gln) + 12 tRNA(Gly) + 3 tRNA(His) + 5 tRNA(Ile) + 14 tRNA(Leu) + 21 tRNA(Lys) + 4 tRNA(Met) + 7 tRNA(Phe) + 7 tRNA(Pro) + 10 tRNA(Ser) + 15 tRNA(Thr) + 8 tRNA(Val) + 9 tRNA(Asp) + 11 tRNA (Glu) + AT250_GQ_6803631_peptide  (cytoplasm)

17793. r_AT250_GQ_6804763_peptide_translation
   438 H2O + 219 ATP + 219 GTP + 2 L-Tyrosyl-tRNA(Tyr) + 3 L-Alanyl-tRNA(Ala) + 10 L-Arginyl-tRNA(Arg) + 7 L-Asparaginyl-tRNA(Asn) + 2 L-Cysteinyl-tRNA(Cys) + 2 L-Glutaminyl-tRNA(Gln) + Glycyl-tRNA(Gly) + 2 L-Histidyl-tRNA(His) + 10 L-Isoleucyl-tRNA(Ile) + 13 L-Leucyl-tRNA(Leu) + 9 L-Lysine-tRNA (Lys) + 4 L-Methionyl-tRNA (Met) + 6 L-Phenylalanyl-tRNA(Phe) + 3 L-Prolyl-tRNA(Pro) + 5 L-Seryl-tRNA(Ser) + 7 L-Threonyl-tRNA(Thr) + L-Tryptophanyl-tRNA(Trp) + 4 L-Valyl-tRNA(Val) + 6 L-Aspartyl-tRNA(Asp) + 12 L-Glutamyl-tRNA(Glu) => 438 H+ + 438 Phosphate + 219 ADP + 219 GDP + 2 tRNA(Tyr) + 3 tRNA(Ala) + 10 tRNA(Arg) + 7 tRNA(Asn) + 2 tRNA(Cys) + 2 tRNA(Gln) + tRNA(Gly) + 2 tRNA(His) + 10 tRNA(Ile) + 13 tRNA(Leu) + 9 tRNA(Lys) + 4 tRNA(Met) + 6 tRNA(Phe) + 3 tRNA(Pro) + 5 tRNA(Ser) + 7 tRNA(Thr) + tRNA(Trp) + 4 tRNA(Val) + 6 tRNA(Asp) + 12 tRNA (Glu) + AT250_GQ_6804763_peptide  (cytoplasm)

17794. r_AT250_GQ_6805098_peptide_translation
   2662 H2O + 1331 ATP + 1331 GTP + 16 L-Tyrosyl-tRNA(Tyr) + 51 L-Alanyl-tRNA(Ala) + 30 L-Arginyl-tRNA(Arg) + 23 L-Asparaginyl-tRNA(Asn) + 4 L-Cysteinyl-tRNA(Cys) + 26 L-Glutaminyl-tRNA(Gln) + 30 Glycyl-tRNA(Gly) + 13 L-Histidyl-tRNA(His) + 33 L-Isoleucyl-tRNA(Ile) + 73 L-Leucyl-tRNA(Leu) + 67 L-Lysine-tRNA (Lys) + 8 L-Methionyl-tRNA (Met) + 27 L-Phenylalanyl-tRNA(Phe) + 15 L-Prolyl-tRNA(Pro) + 57 L-Seryl-tRNA(Ser) + 29 L-Threonyl-tRNA(Thr) + 5 L-Tryptophanyl-tRNA(Trp) + 47 L-Valyl-tRNA(Val) + 38 L-Aspartyl-tRNA(Asp) + 73 L-Glutamyl-tRNA(Glu) => 2662 H+ + 2662 Phosphate + 1331 ADP + 1331 GDP + 16 tRNA(Tyr) + 51 tRNA(Ala) + 30 tRNA(Arg) + 23 tRNA(Asn) + 4 tRNA(Cys) + 26 tRNA(Gln) + 30 tRNA(Gly) + 13 tRNA(His) + 33 tRNA(Ile) + 73 tRNA(Leu) + 67 tRNA(Lys) + 8 tRNA(Met) + 27 tRNA(Phe) + 15 tRNA(Pro) + 57 tRNA(Ser) + 29 tRNA(Thr) + 5 tRNA(Trp) + 47 tRNA(Val) + 38 tRNA(Asp) + 73 tRNA (Glu) + AT250_GQ_6805098_peptide  (cytoplasm)

17795. r_PAS_FragB_0036_peptide_translation
   410 H2O + 205 ATP + 205 GTP + L-Tyrosyl-tRNA(Tyr) + 10 L-Alanyl-tRNA(Ala) + 13 L-Arginyl-tRNA(Arg) + 5 L-Asparaginyl-tRNA(Asn) + 4 L-Glutaminyl-tRNA(Gln) + 6 Glycyl-tRNA(Gly) + 3 L-Histidyl-tRNA(His) + 7 L-Isoleucyl-tRNA(Ile) + 6 L-Leucyl-tRNA(Leu) + 12 L-Lysine-tRNA (Lys) + 3 L-Methionyl-tRNA (Met) + 2 L-Phenylalanyl-tRNA(Phe) + 3 L-Prolyl-tRNA(Pro) + 4 L-Seryl-tRNA(Ser) + 6 L-Threonyl-tRNA(Thr) + 9 L-Valyl-tRNA(Val) + L-Aspartyl-tRNA(Asp) + 7 L-Glutamyl-tRNA(Glu) => 410 H+ + 410 Phosphate + 205 ADP + 205 GDP + tRNA(Tyr) + 10 tRNA(Ala) + 13 tRNA(Arg) + 5 tRNA(Asn) + 4 tRNA(Gln) + 6 tRNA(Gly) + 3 tRNA(His) + 7 tRNA(Ile) + 6 tRNA(Leu) + 12 tRNA(Lys) + 3 tRNA(Met) + 2 tRNA(Phe) + 3 tRNA(Pro) + 4 tRNA(Ser) + 6 tRNA(Thr) + 9 tRNA(Val) + tRNA(Asp) + 7 tRNA (Glu) + PAS_FragB_0036_peptide  (cytoplasm)

17796. r_PAS_FragD_0013_peptide_translation
   450 H2O + 225 ATP + 225 GTP + 8 L-Tyrosyl-tRNA(Tyr) + 2 L-Alanyl-tRNA(Ala) + 8 L-Arginyl-tRNA(Arg) + 3 L-Asparaginyl-tRNA(Asn) + 7 L-Glutaminyl-tRNA(Gln) + 7 Glycyl-tRNA(Gly) + 3 L-Histidyl-tRNA(His) + 7 L-Isoleucyl-tRNA(Ile) + 12 L-Leucyl-tRNA(Leu) + 10 L-Lysine-tRNA (Lys) + 2 L-Methionyl-tRNA (Met) + 4 L-Phenylalanyl-tRNA(Phe) + 6 L-Prolyl-tRNA(Pro) + 4 L-Seryl-tRNA(Ser) + 6 L-Threonyl-tRNA(Thr) + L-Tryptophanyl-tRNA(Trp) + 7 L-Valyl-tRNA(Val) + 4 L-Aspartyl-tRNA(Asp) + 11 L-Glutamyl-tRNA(Glu) => 450 H+ + 450 Phosphate + 225 ADP + 225 GDP + 8 tRNA(Tyr) + 2 tRNA(Ala) + 8 tRNA(Arg) + 3 tRNA(Asn) + 7 tRNA(Gln) + 7 tRNA(Gly) + 3 tRNA(His) + 7 tRNA(Ile) + 12 tRNA(Leu) + 10 tRNA(Lys) + 2 tRNA(Met) + 4 tRNA(Phe) + 6 tRNA(Pro) + 4 tRNA(Ser) + 6 tRNA(Thr) + tRNA(Trp) + 7 tRNA(Val) + 4 tRNA(Asp) + 11 tRNA (Glu) + PAS_FragD_0013_peptide  (cytoplasm)

17797. r_PAS_FragD_0014_peptide_translation
   958 H2O + 479 ATP + 479 GTP + 6 L-Tyrosyl-tRNA(Tyr) + 19 L-Alanyl-tRNA(Ala) + 25 L-Arginyl-tRNA(Arg) + 7 L-Asparaginyl-tRNA(Asn) + 3 L-Cysteinyl-tRNA(Cys) + 15 L-Glutaminyl-tRNA(Gln) + 16 Glycyl-tRNA(Gly) + 5 L-Histidyl-tRNA(His) + 13 L-Isoleucyl-tRNA(Ile) + 17 L-Leucyl-tRNA(Leu) + 28 L-Lysine-tRNA (Lys) + 5 L-Methionyl-tRNA (Met) + 8 L-Phenylalanyl-tRNA(Phe) + 8 L-Prolyl-tRNA(Pro) + 9 L-Seryl-tRNA(Ser) + 8 L-Threonyl-tRNA(Thr) + 17 L-Valyl-tRNA(Val) + 11 L-Aspartyl-tRNA(Asp) + 19 L-Glutamyl-tRNA(Glu) => 958 H+ + 958 Phosphate + 479 ADP + 479 GDP + 6 tRNA(Tyr) + 19 tRNA(Ala) + 25 tRNA(Arg) + 7 tRNA(Asn) + 3 tRNA(Cys) + 15 tRNA(Gln) + 16 tRNA(Gly) + 5 tRNA(His) + 13 tRNA(Ile) + 17 tRNA(Leu) + 28 tRNA(Lys) + 5 tRNA(Met) + 8 tRNA(Phe) + 8 tRNA(Pro) + 9 tRNA(Ser) + 8 tRNA(Thr) + 17 tRNA(Val) + 11 tRNA(Asp) + 19 tRNA (Glu) + PAS_FragD_0014_peptide  (cytoplasm)

17798. r_PAS_c034_0038_peptide_translation
   1094 H2O + 547 ATP + 547 GTP + 11 L-Tyrosyl-tRNA(Tyr) + 7 L-Alanyl-tRNA(Ala) + 6 L-Arginyl-tRNA(Arg) + 19 L-Asparaginyl-tRNA(Asn) + 2 L-Cysteinyl-tRNA(Cys) + 15 L-Glutaminyl-tRNA(Gln) + 9 Glycyl-tRNA(Gly) + 2 L-Histidyl-tRNA(His) + 19 L-Isoleucyl-tRNA(Ile) + 47 L-Leucyl-tRNA(Leu) + 24 L-Lysine-tRNA (Lys) + 4 L-Methionyl-tRNA (Met) + 18 L-Phenylalanyl-tRNA(Phe) + 8 L-Prolyl-tRNA(Pro) + 16 L-Seryl-tRNA(Ser) + 10 L-Threonyl-tRNA(Thr) + L-Tryptophanyl-tRNA(Trp) + 11 L-Valyl-tRNA(Val) + 25 L-Aspartyl-tRNA(Asp) + 19 L-Glutamyl-tRNA(Glu) => 1094 H+ + 1094 Phosphate + 547 ADP + 547 GDP + 11 tRNA(Tyr) + 7 tRNA(Ala) + 6 tRNA(Arg) + 19 tRNA(Asn) + 2 tRNA(Cys) + 15 tRNA(Gln) + 9 tRNA(Gly) + 2 tRNA(His) + 19 tRNA(Ile) + 47 tRNA(Leu) + 24 tRNA(Lys) + 4 tRNA(Met) + 18 tRNA(Phe) + 8 tRNA(Pro) + 16 tRNA(Ser) + 10 tRNA(Thr) + tRNA(Trp) + 11 tRNA(Val) + 25 tRNA(Asp) + 19 tRNA (Glu) + PAS_c034_0038_peptide  (cytoplasm)

17799. r_PAS_c121_0005_peptide_translation
   1646 H2O + 823 ATP + 823 GTP + 11 L-Tyrosyl-tRNA(Tyr) + 21 L-Alanyl-tRNA(Ala) + 18 L-Arginyl-tRNA(Arg) + 12 L-Asparaginyl-tRNA(Asn) + 2 L-Cysteinyl-tRNA(Cys) + 9 L-Glutaminyl-tRNA(Gln) + 11 Glycyl-tRNA(Gly) + 6 L-Histidyl-tRNA(His) + 20 L-Isoleucyl-tRNA(Ile) + 37 L-Leucyl-tRNA(Leu) + 48 L-Lysine-tRNA (Lys) + 3 L-Methionyl-tRNA (Met) + 17 L-Phenylalanyl-tRNA(Phe) + 23 L-Prolyl-tRNA(Pro) + 40 L-Seryl-tRNA(Ser) + 22 L-Threonyl-tRNA(Thr) + 36 L-Valyl-tRNA(Val) + 32 L-Aspartyl-tRNA(Asp) + 43 L-Glutamyl-tRNA(Glu) => 1646 H+ + 1646 Phosphate + 823 ADP + 823 GDP + 11 tRNA(Tyr) + 21 tRNA(Ala) + 18 tRNA(Arg) + 12 tRNA(Asn) + 2 tRNA(Cys) + 9 tRNA(Gln) + 11 tRNA(Gly) + 6 tRNA(His) + 20 tRNA(Ile) + 37 tRNA(Leu) + 48 tRNA(Lys) + 3 tRNA(Met) + 17 tRNA(Phe) + 23 tRNA(Pro) + 40 tRNA(Ser) + 22 tRNA(Thr) + 36 tRNA(Val) + 32 tRNA(Asp) + 43 tRNA (Glu) + PAS_c121_0005_peptide  (cytoplasm)

17800. r_PAS_c131_0011_peptide_translation
   538 H2O + 269 ATP + 269 GTP + 13 L-Alanyl-tRNA(Ala) + 10 L-Arginyl-tRNA(Arg) + 5 L-Asparaginyl-tRNA(Asn) + 10 L-Glutaminyl-tRNA(Gln) + 4 Glycyl-tRNA(Gly) + 8 L-Isoleucyl-tRNA(Ile) + 13 L-Leucyl-tRNA(Leu) + 7 L-Lysine-tRNA (Lys) + 2 L-Methionyl-tRNA (Met) + 3 L-Phenylalanyl-tRNA(Phe) + 2 L-Prolyl-tRNA(Pro) + 13 L-Seryl-tRNA(Ser) + 3 L-Threonyl-tRNA(Thr) + 4 L-Tryptophanyl-tRNA(Trp) + 15 L-Valyl-tRNA(Val) + 13 L-Aspartyl-tRNA(Asp) + 9 L-Glutamyl-tRNA(Glu) => 538 H+ + 538 Phosphate + 269 ADP + 269 GDP + 13 tRNA(Ala) + 10 tRNA(Arg) + 5 tRNA(Asn) + 10 tRNA(Gln) + 4 tRNA(Gly) + 8 tRNA(Ile) + 13 tRNA(Leu) + 7 tRNA(Lys) + 2 tRNA(Met) + 3 tRNA(Phe) + 2 tRNA(Pro) + 13 tRNA(Ser) + 3 tRNA(Thr) + 4 tRNA(Trp) + 15 tRNA(Val) + 13 tRNA(Asp) + 9 tRNA (Glu) + PAS_c131_0011_peptide  (cytoplasm)

17801. r_PAS_chr1-1_0004_peptide_translation
   3754 H2O + 1877 ATP + 1877 GTP + 23 L-Tyrosyl-tRNA(Tyr) + 52 L-Alanyl-tRNA(Ala) + 40 L-Arginyl-tRNA(Arg) + 56 L-Asparaginyl-tRNA(Asn) + 9 L-Cysteinyl-tRNA(Cys) + 28 L-Glutaminyl-tRNA(Gln) + 61 Glycyl-tRNA(Gly) + 26 L-Histidyl-tRNA(His) + 61 L-Isoleucyl-tRNA(Ile) + 77 L-Leucyl-tRNA(Leu) + 61 L-Lysine-tRNA (Lys) + 18 L-Methionyl-tRNA (Met) + 51 L-Phenylalanyl-tRNA(Phe) + 34 L-Prolyl-tRNA(Pro) + 84 L-Seryl-tRNA(Ser) + 73 L-Threonyl-tRNA(Thr) + 9 L-Tryptophanyl-tRNA(Trp) + 74 L-Valyl-tRNA(Val) + 53 L-Aspartyl-tRNA(Asp) + 48 L-Glutamyl-tRNA(Glu) => 3754 H+ + 3754 Phosphate + 1877 ADP + 1877 GDP + 23 tRNA(Tyr) + 52 tRNA(Ala) + 40 tRNA(Arg) + 56 tRNA(Asn) + 9 tRNA(Cys) + 28 tRNA(Gln) + 61 tRNA(Gly) + 26 tRNA(His) + 61 tRNA(Ile) + 77 tRNA(Leu) + 61 tRNA(Lys) + 18 tRNA(Met) + 51 tRNA(Phe) + 34 tRNA(Pro) + 84 tRNA(Ser) + 73 tRNA(Thr) + 9 tRNA(Trp) + 74 tRNA(Val) + 53 tRNA(Asp) + 48 tRNA (Glu) + PAS_chr1-1_0004_peptide  (cytoplasm)

17802. r_PAS_chr1-1_0022_peptide_translation
   1474 H2O + 737 ATP + 737 GTP + 13 L-Tyrosyl-tRNA(Tyr) + 15 L-Alanyl-tRNA(Ala) + 10 L-Arginyl-tRNA(Arg) + 9 L-Asparaginyl-tRNA(Asn) + 2 L-Cysteinyl-tRNA(Cys) + 12 L-Glutaminyl-tRNA(Gln) + 11 Glycyl-tRNA(Gly) + 7 L-Histidyl-tRNA(His) + 22 L-Isoleucyl-tRNA(Ile) + 38 L-Leucyl-tRNA(Leu) + 42 L-Lysine-tRNA (Lys) + 6 L-Methionyl-tRNA (Met) + 12 L-Phenylalanyl-tRNA(Phe) + 20 L-Prolyl-tRNA(Pro) + 21 L-Seryl-tRNA(Ser) + 19 L-Threonyl-tRNA(Thr) + 8 L-Tryptophanyl-tRNA(Trp) + 14 L-Valyl-tRNA(Val) + 38 L-Aspartyl-tRNA(Asp) + 49 L-Glutamyl-tRNA(Glu) => 1474 H+ + 1474 Phosphate + 737 ADP + 737 GDP + 13 tRNA(Tyr) + 15 tRNA(Ala) + 10 tRNA(Arg) + 9 tRNA(Asn) + 2 tRNA(Cys) + 12 tRNA(Gln) + 11 tRNA(Gly) + 7 tRNA(His) + 22 tRNA(Ile) + 38 tRNA(Leu) + 42 tRNA(Lys) + 6 tRNA(Met) + 12 tRNA(Phe) + 20 tRNA(Pro) + 21 tRNA(Ser) + 19 tRNA(Thr) + 8 tRNA(Trp) + 14 tRNA(Val) + 38 tRNA(Asp) + 49 tRNA (Glu) + PAS_chr1-1_0022_peptide  (cytoplasm)

17803. r_PAS_chr1-1_0031_peptide_translation
   1634 H2O + 817 ATP + 817 GTP + 14 L-Tyrosyl-tRNA(Tyr) + 21 L-Alanyl-tRNA(Ala) + 25 L-Arginyl-tRNA(Arg) + 16 L-Asparaginyl-tRNA(Asn) + 8 L-Cysteinyl-tRNA(Cys) + 19 L-Glutaminyl-tRNA(Gln) + 22 Glycyl-tRNA(Gly) + 13 L-Histidyl-tRNA(His) + 16 L-Isoleucyl-tRNA(Ile) + 33 L-Leucyl-tRNA(Leu) + 38 L-Lysine-tRNA (Lys) + 7 L-Methionyl-tRNA (Met) + 12 L-Phenylalanyl-tRNA(Phe) + 12 L-Prolyl-tRNA(Pro) + 23 L-Seryl-tRNA(Ser) + 23 L-Threonyl-tRNA(Thr) + 3 L-Tryptophanyl-tRNA(Trp) + 25 L-Valyl-tRNA(Val) + 29 L-Aspartyl-tRNA(Asp) + 49 L-Glutamyl-tRNA(Glu) => 1634 H+ + 1634 Phosphate + 817 ADP + 817 GDP + 14 tRNA(Tyr) + 21 tRNA(Ala) + 25 tRNA(Arg) + 16 tRNA(Asn) + 8 tRNA(Cys) + 19 tRNA(Gln) + 22 tRNA(Gly) + 13 tRNA(His) + 16 tRNA(Ile) + 33 tRNA(Leu) + 38 tRNA(Lys) + 7 tRNA(Met) + 12 tRNA(Phe) + 12 tRNA(Pro) + 23 tRNA(Ser) + 23 tRNA(Thr) + 3 tRNA(Trp) + 25 tRNA(Val) + 29 tRNA(Asp) + 49 tRNA (Glu) + PAS_chr1-1_0031_peptide  (cytoplasm)

17804. r_PAS_chr1-1_0046_peptide_translation
   1146 H2O + 573 ATP + 573 GTP + 7 L-Tyrosyl-tRNA(Tyr) + 15 L-Alanyl-tRNA(Ala) + 26 L-Arginyl-tRNA(Arg) + 12 L-Asparaginyl-tRNA(Asn) + L-Cysteinyl-tRNA(Cys) + 13 L-Glutaminyl-tRNA(Gln) + 11 Glycyl-tRNA(Gly) + 10 L-Histidyl-tRNA(His) + 11 L-Isoleucyl-tRNA(Ile) + 30 L-Leucyl-tRNA(Leu) + 18 L-Lysine-tRNA (Lys) + 4 L-Methionyl-tRNA (Met) + 13 L-Phenylalanyl-tRNA(Phe) + 13 L-Prolyl-tRNA(Pro) + 19 L-Seryl-tRNA(Ser) + 17 L-Threonyl-tRNA(Thr) + L-Tryptophanyl-tRNA(Trp) + 25 L-Valyl-tRNA(Val) + 20 L-Aspartyl-tRNA(Asp) + 20 L-Glutamyl-tRNA(Glu) => 1146 H+ + 1146 Phosphate + 573 ADP + 573 GDP + 7 tRNA(Tyr) + 15 tRNA(Ala) + 26 tRNA(Arg) + 12 tRNA(Asn) + tRNA(Cys) + 13 tRNA(Gln) + 11 tRNA(Gly) + 10 tRNA(His) + 11 tRNA(Ile) + 30 tRNA(Leu) + 18 tRNA(Lys) + 4 tRNA(Met) + 13 tRNA(Phe) + 13 tRNA(Pro) + 19 tRNA(Ser) + 17 tRNA(Thr) + tRNA(Trp) + 25 tRNA(Val) + 20 tRNA(Asp) + 20 tRNA (Glu) + PAS_chr1-1_0046_peptide  (cytoplasm)

17805. r_PAS_chr1-1_0058_peptide_translation
   2006 H2O + 1003 ATP + 1003 GTP + 8 L-Tyrosyl-tRNA(Tyr) + 46 L-Alanyl-tRNA(Ala) + 26 L-Arginyl-tRNA(Arg) + 22 L-Asparaginyl-tRNA(Asn) + L-Cysteinyl-tRNA(Cys) + 16 L-Glutaminyl-tRNA(Gln) + 28 Glycyl-tRNA(Gly) + 4 L-Histidyl-tRNA(His) + 27 L-Isoleucyl-tRNA(Ile) + 48 L-Leucyl-tRNA(Leu) + 58 L-Lysine-tRNA (Lys) + 10 L-Methionyl-tRNA (Met) + 12 L-Phenylalanyl-tRNA(Phe) + 22 L-Prolyl-tRNA(Pro) + 40 L-Seryl-tRNA(Ser) + 21 L-Threonyl-tRNA(Thr) + 6 L-Tryptophanyl-tRNA(Trp) + 30 L-Valyl-tRNA(Val) + 35 L-Aspartyl-tRNA(Asp) + 41 L-Glutamyl-tRNA(Glu) => 2006 H+ + 2006 Phosphate + 1003 ADP + 1003 GDP + 8 tRNA(Tyr) + 46 tRNA(Ala) + 26 tRNA(Arg) + 22 tRNA(Asn) + tRNA(Cys) + 16 tRNA(Gln) + 28 tRNA(Gly) + 4 tRNA(His) + 27 tRNA(Ile) + 48 tRNA(Leu) + 58 tRNA(Lys) + 10 tRNA(Met) + 12 tRNA(Phe) + 22 tRNA(Pro) + 40 tRNA(Ser) + 21 tRNA(Thr) + 6 tRNA(Trp) + 30 tRNA(Val) + 35 tRNA(Asp) + 41 tRNA (Glu) + PAS_chr1-1_0058_peptide  (cytoplasm)

17806. r_PAS_chr1-1_0061_peptide_translation
   2190 H2O + 1095 ATP + 1095 GTP + 15 L-Tyrosyl-tRNA(Tyr) + 38 L-Alanyl-tRNA(Ala) + 27 L-Arginyl-tRNA(Arg) + 28 L-Asparaginyl-tRNA(Asn) + 4 L-Cysteinyl-tRNA(Cys) + 23 L-Glutaminyl-tRNA(Gln) + 35 Glycyl-tRNA(Gly) + 7 L-Histidyl-tRNA(His) + 37 L-Isoleucyl-tRNA(Ile) + 54 L-Leucyl-tRNA(Leu) + 51 L-Lysine-tRNA (Lys) + 11 L-Methionyl-tRNA (Met) + 24 L-Phenylalanyl-tRNA(Phe) + 21 L-Prolyl-tRNA(Pro) + 43 L-Seryl-tRNA(Ser) + 34 L-Threonyl-tRNA(Thr) + 2 L-Tryptophanyl-tRNA(Trp) + 29 L-Valyl-tRNA(Val) + 32 L-Aspartyl-tRNA(Asp) + 32 L-Glutamyl-tRNA(Glu) => 2190 H+ + 2190 Phosphate + 1095 ADP + 1095 GDP + 15 tRNA(Tyr) + 38 tRNA(Ala) + 27 tRNA(Arg) + 28 tRNA(Asn) + 4 tRNA(Cys) + 23 tRNA(Gln) + 35 tRNA(Gly) + 7 tRNA(His) + 37 tRNA(Ile) + 54 tRNA(Leu) + 51 tRNA(Lys) + 11 tRNA(Met) + 24 tRNA(Phe) + 21 tRNA(Pro) + 43 tRNA(Ser) + 34 tRNA(Thr) + 2 tRNA(Trp) + 29 tRNA(Val) + 32 tRNA(Asp) + 32 tRNA (Glu) + PAS_chr1-1_0061_peptide  (cytoplasm)

17807. r_PAS_chr1-1_0065_peptide_translation
   2846 H2O + 1423 ATP + 1423 GTP + 20 L-Tyrosyl-tRNA(Tyr) + 31 L-Alanyl-tRNA(Ala) + 17 L-Arginyl-tRNA(Arg) + 48 L-Asparaginyl-tRNA(Asn) + 4 L-Cysteinyl-tRNA(Cys) + 19 L-Glutaminyl-tRNA(Gln) + 30 Glycyl-tRNA(Gly) + 13 L-Histidyl-tRNA(His) + 50 L-Isoleucyl-tRNA(Ile) + 86 L-Leucyl-tRNA(Leu) + 60 L-Lysine-tRNA (Lys) + 6 L-Methionyl-tRNA (Met) + 30 L-Phenylalanyl-tRNA(Phe) + 28 L-Prolyl-tRNA(Pro) + 79 L-Seryl-tRNA(Ser) + 45 L-Threonyl-tRNA(Thr) + 3 L-Tryptophanyl-tRNA(Trp) + 56 L-Valyl-tRNA(Val) + 38 L-Aspartyl-tRNA(Asp) + 48 L-Glutamyl-tRNA(Glu) => 2846 H+ + 2846 Phosphate + 1423 ADP + 1423 GDP + 20 tRNA(Tyr) + 31 tRNA(Ala) + 17 tRNA(Arg) + 48 tRNA(Asn) + 4 tRNA(Cys) + 19 tRNA(Gln) + 30 tRNA(Gly) + 13 tRNA(His) + 50 tRNA(Ile) + 86 tRNA(Leu) + 60 tRNA(Lys) + 6 tRNA(Met) + 30 tRNA(Phe) + 28 tRNA(Pro) + 79 tRNA(Ser) + 45 tRNA(Thr) + 3 tRNA(Trp) + 56 tRNA(Val) + 38 tRNA(Asp) + 48 tRNA (Glu) + PAS_chr1-1_0065_peptide  (cytoplasm)

17808. r_PAS_chr1-1_0076_peptide_translation
   526 H2O + 263 ATP + 263 GTP + 3 L-Tyrosyl-tRNA(Tyr) + 7 L-Alanyl-tRNA(Ala) + 9 L-Arginyl-tRNA(Arg) + 7 L-Asparaginyl-tRNA(Asn) + L-Cysteinyl-tRNA(Cys) + 4 L-Glutaminyl-tRNA(Gln) + 11 Glycyl-tRNA(Gly) + 4 L-Histidyl-tRNA(His) + 13 L-Isoleucyl-tRNA(Ile) + 10 L-Leucyl-tRNA(Leu) + 10 L-Lysine-tRNA (Lys) + 4 L-Methionyl-tRNA (Met) + 6 L-Phenylalanyl-tRNA(Phe) + 3 L-Prolyl-tRNA(Pro) + 8 L-Seryl-tRNA(Ser) + 7 L-Threonyl-tRNA(Thr) + L-Tryptophanyl-tRNA(Trp) + 11 L-Valyl-tRNA(Val) + 6 L-Aspartyl-tRNA(Asp) + 6 L-Glutamyl-tRNA(Glu) => 526 H+ + 526 Phosphate + 263 ADP + 263 GDP + 3 tRNA(Tyr) + 7 tRNA(Ala) + 9 tRNA(Arg) + 7 tRNA(Asn) + tRNA(Cys) + 4 tRNA(Gln) + 11 tRNA(Gly) + 4 tRNA(His) + 13 tRNA(Ile) + 10 tRNA(Leu) + 10 tRNA(Lys) + 4 tRNA(Met) + 6 tRNA(Phe) + 3 tRNA(Pro) + 8 tRNA(Ser) + 7 tRNA(Thr) + tRNA(Trp) + 11 tRNA(Val) + 6 tRNA(Asp) + 6 tRNA (Glu) + PAS_chr1-1_0076_peptide  (cytoplasm)

17809. r_PAS_chr1-1_0088_peptide_translation
   802 H2O + 401 ATP + 401 GTP + 5 L-Tyrosyl-tRNA(Tyr) + 12 L-Alanyl-tRNA(Ala) + 8 L-Arginyl-tRNA(Arg) + 12 L-Asparaginyl-tRNA(Asn) + 12 L-Glutaminyl-tRNA(Gln) + 11 Glycyl-tRNA(Gly) + 8 L-Isoleucyl-tRNA(Ile) + 18 L-Leucyl-tRNA(Leu) + 26 L-Lysine-tRNA (Lys) + 5 L-Methionyl-tRNA (Met) + 2 L-Phenylalanyl-tRNA(Phe) + 12 L-Prolyl-tRNA(Pro) + 13 L-Seryl-tRNA(Ser) + 12 L-Threonyl-tRNA(Thr) + 4 L-Tryptophanyl-tRNA(Trp) + 11 L-Valyl-tRNA(Val) + 12 L-Aspartyl-tRNA(Asp) + 17 L-Glutamyl-tRNA(Glu) => 802 H+ + 802 Phosphate + 401 ADP + 401 GDP + 5 tRNA(Tyr) + 12 tRNA(Ala) + 8 tRNA(Arg) + 12 tRNA(Asn) + 12 tRNA(Gln) + 11 tRNA(Gly) + 8 tRNA(Ile) + 18 tRNA(Leu) + 26 tRNA(Lys) + 5 tRNA(Met) + 2 tRNA(Phe) + 12 tRNA(Pro) + 13 tRNA(Ser) + 12 tRNA(Thr) + 4 tRNA(Trp) + 11 tRNA(Val) + 12 tRNA(Asp) + 17 tRNA (Glu) + PAS_chr1-1_0088_peptide  (cytoplasm)

17810. r_PAS_chr1-1_0179_peptide_translation
   4766 H2O + 2383 ATP + 2383 GTP + 33 L-Tyrosyl-tRNA(Tyr) + 73 L-Alanyl-tRNA(Ala) + 65 L-Arginyl-tRNA(Arg) + 57 L-Asparaginyl-tRNA(Asn) + 3 L-Cysteinyl-tRNA(Cys) + 44 L-Glutaminyl-tRNA(Gln) + 66 Glycyl-tRNA(Gly) + 20 L-Histidyl-tRNA(His) + 51 L-Isoleucyl-tRNA(Ile) + 95 L-Leucyl-tRNA(Leu) + 125 L-Lysine-tRNA (Lys) + 26 L-Methionyl-tRNA (Met) + 49 L-Phenylalanyl-tRNA(Phe) + 54 L-Prolyl-tRNA(Pro) + 69 L-Seryl-tRNA(Ser) + 60 L-Threonyl-tRNA(Thr) + 11 L-Tryptophanyl-tRNA(Trp) + 71 L-Valyl-tRNA(Val) + 94 L-Aspartyl-tRNA(Asp) + 125 L-Glutamyl-tRNA(Glu) => 4766 H+ + 4766 Phosphate + 2383 ADP + 2383 GDP + 33 tRNA(Tyr) + 73 tRNA(Ala) + 65 tRNA(Arg) + 57 tRNA(Asn) + 3 tRNA(Cys) + 44 tRNA(Gln) + 66 tRNA(Gly) + 20 tRNA(His) + 51 tRNA(Ile) + 95 tRNA(Leu) + 125 tRNA(Lys) + 26 tRNA(Met) + 49 tRNA(Phe) + 54 tRNA(Pro) + 69 tRNA(Ser) + 60 tRNA(Thr) + 11 tRNA(Trp) + 71 tRNA(Val) + 94 tRNA(Asp) + 125 tRNA (Glu) + PAS_chr1-1_0179_peptide  (cytoplasm)

17811. r_PAS_chr1-1_0183_peptide_translation
   874 H2O + 437 ATP + 437 GTP + 5 L-Tyrosyl-tRNA(Tyr) + 9 L-Alanyl-tRNA(Ala) + 9 L-Arginyl-tRNA(Arg) + 14 L-Asparaginyl-tRNA(Asn) + 2 L-Cysteinyl-tRNA(Cys) + 9 L-Glutaminyl-tRNA(Gln) + 9 Glycyl-tRNA(Gly) + 2 L-Histidyl-tRNA(His) + 9 L-Isoleucyl-tRNA(Ile) + 27 L-Leucyl-tRNA(Leu) + 27 L-Lysine-tRNA (Lys) + 8 L-Methionyl-tRNA (Met) + 9 L-Phenylalanyl-tRNA(Phe) + 9 L-Prolyl-tRNA(Pro) + 18 L-Seryl-tRNA(Ser) + 8 L-Threonyl-tRNA(Thr) + L-Tryptophanyl-tRNA(Trp) + 22 L-Valyl-tRNA(Val) + 13 L-Aspartyl-tRNA(Asp) + 8 L-Glutamyl-tRNA(Glu) => 874 H+ + 874 Phosphate + 437 ADP + 437 GDP + 5 tRNA(Tyr) + 9 tRNA(Ala) + 9 tRNA(Arg) + 14 tRNA(Asn) + 2 tRNA(Cys) + 9 tRNA(Gln) + 9 tRNA(Gly) + 2 tRNA(His) + 9 tRNA(Ile) + 27 tRNA(Leu) + 27 tRNA(Lys) + 8 tRNA(Met) + 9 tRNA(Phe) + 9 tRNA(Pro) + 18 tRNA(Ser) + 8 tRNA(Thr) + tRNA(Trp) + 22 tRNA(Val) + 13 tRNA(Asp) + 8 tRNA (Glu) + PAS_chr1-1_0183_peptide  (cytoplasm)

17812. r_PAS_chr1-1_0186_peptide_translation
   2674 H2O + 1337 ATP + 1337 GTP + 17 L-Tyrosyl-tRNA(Tyr) + 44 L-Alanyl-tRNA(Ala) + 32 L-Arginyl-tRNA(Arg) + 37 L-Asparaginyl-tRNA(Asn) + 4 L-Cysteinyl-tRNA(Cys) + 25 L-Glutaminyl-tRNA(Gln) + 35 Glycyl-tRNA(Gly) + 16 L-Histidyl-tRNA(His) + 29 L-Isoleucyl-tRNA(Ile) + 68 L-Leucyl-tRNA(Leu) + 62 L-Lysine-tRNA (Lys) + 6 L-Methionyl-tRNA (Met) + 23 L-Phenylalanyl-tRNA(Phe) + 36 L-Prolyl-tRNA(Pro) + 46 L-Seryl-tRNA(Ser) + 36 L-Threonyl-tRNA(Thr) + 7 L-Tryptophanyl-tRNA(Trp) + 37 L-Valyl-tRNA(Val) + 44 L-Aspartyl-tRNA(Asp) + 64 L-Glutamyl-tRNA(Glu) => 2674 H+ + 2674 Phosphate + 1337 ADP + 1337 GDP + 17 tRNA(Tyr) + 44 tRNA(Ala) + 32 tRNA(Arg) + 37 tRNA(Asn) + 4 tRNA(Cys) + 25 tRNA(Gln) + 35 tRNA(Gly) + 16 tRNA(His) + 29 tRNA(Ile) + 68 tRNA(Leu) + 62 tRNA(Lys) + 6 tRNA(Met) + 23 tRNA(Phe) + 36 tRNA(Pro) + 46 tRNA(Ser) + 36 tRNA(Thr) + 7 tRNA(Trp) + 37 tRNA(Val) + 44 tRNA(Asp) + 64 tRNA (Glu) + PAS_chr1-1_0186_peptide  (cytoplasm)